AGORA2 Escherichia coli DEC8B: Glycerophospholipid metabolism (part 1 of 2)
Organism: Escherichia coli DEC8B
209 reactions and 79 genes.

- 2-Acyl-1-(1-Alkenyl)-Sn-Glycero-3-Phosphate + H2O <-> 1-Alkenyl-2-acylglycerol + 2 H+ + phosphate in the cytosol. 2-Acyl-1-(1-alkenyl)-sn-glycero-3-phosphate hydrolase, encoded by WP_001344715.1.
- 1-Alkenyl-2-acylglycerol + CDPcholine <-> Choline plasmalogen + CMP + H+ in the cytosol. CDPcholine:1-alkenyl-2-acylglycerol cholinephosphotransferase, encoded by WP_001297350.1.
- 1-alkyl-sn-glycerol 3-phosphate(1-) + Acetyl-CoA + H+ <-> 2-Acetyl-1-alkyl-sn-glycero-3-phosphate + CoA in the cytosol. Acetyl-CoA:1-alkyl-sn-glycero-3-phosphate 2-O-acetyltransferase, encoded by WP_000989414.1 or ECDEC8B_RS15010.
- 14-methyl-hexa-decanoyl-ACP + CoA <-> acyl carrier protein + fa12coa,Anteiso-C17:0 CoA Anteisoheptadecanoyl-CoA in the cytosol. 14-methyl-hexa-decanoyl-ACP[acyl-carrier-protein] transferase (EC 2.3.1.180), encoded by ECDEC8B_RS18845 or WP_000191374.1. MetaNetX MNXR53361.
- 2-methylbutanoyl-CoA(4-) + acyl carrier protein <-> 2-methylbutanoyl-ACP,2-methylbutyryl-ACP + CoA in the cytosol. 2-methylbutanoyl-CoA[acyl-carrier-protein] transferase (EC 2.3.1.180), encoded by ECDEC8B_RS18845 or WP_000191374.1. MetaNetX MNXR53357.
- 12-methyl-tetra-decanoyl-ACP + CoA <-> acyl carrier protein + fa4coa,Anteiso-C15:0 CoA Anteisopentadecanoyl-CoA in the cytosol. 12-methyl-tetra-decanoyl-ACP[acyl-carrier-protein] transferase (EC 2.3.1.180), encoded by WP_000191374.1 or ECDEC8B_RS18845. MetaNetX MNXR53360.
- acyl carrier protein + isobutyryl-CoA(4-) <-> 2-methylpropionyl-ACP,isobutyryl-ACP + CoA in the cytosol. 2-methylpropionyl-CoA[acyl-carrier-protein] transferase (EC 2.3.1.180), encoded by ECDEC8B_RS18845 or WP_000191374.1. MetaNetX MNXR53359.
- 14-methyl-pentadecanoyl-ACP + CoA <-> acyl carrier protein + fa6coa,Iso-C16:0 CoA Isohexadecanoyl-CoA in the cytosol. 14-methyl-pentadecanoyl-ACP[acyl-carrier-protein] transferase (EC 2.3.1.180), encoded by ECDEC8B_RS18845 or WP_000191374.1. MetaNetX MNXR53365.
- 15-methyl-hexa-decanoyl-ACP + CoA <-> acyl carrier protein + fa11coa, Iso-C17:0 CoA Isoheptadecanoyl-CoA in the cytosol. 15-methyl-hexa-decanoyl-ACP[acyl-carrier-protein] transferase (EC 2.3.1.180), encoded by ECDEC8B_RS18845 or WP_000191374.1. MetaNetX MNXR53363.
- 13-methyl-tetra-decanoyl-ACP + CoA <-> acyl carrier protein + fa3coa,Iso-C15:0 CoA Isopentadecanoyl-CoA in the cytosol. 13-methyl-tetra-decanoyl-ACP[acyl-carrier-protein] transferase (EC 2.3.1.180), encoded by ECDEC8B_RS18845 or WP_000191374.1. MetaNetX MNXR53362.
- 12-methyl-tridecanoyl-ACP + CoA <-> acyl carrier protein + fa1coa,Iso-C14:0 CoA Isotetradecanoyl-CoA in the cytosol. 12-methyl-tridecanoyl-ACP[acyl-carrier-protein] transferase (EC 2.3.1.180), encoded by WP_000191374.1 or ECDEC8B_RS18845. MetaNetX MNXR53364.
- acyl carrier protein + Isovaleryl-CoA <-> 3-methylbutanoyl-ACP,isovaleryl-ACP + CoA in the cytosol. 3-methylbutanoyl-CoA[acyl-carrier-protein] transferase (EC 2.3.1.180), encoded by WP_000191374.1 or ECDEC8B_RS18845. MetaNetX MNXR53358.
- CoA + Palmitoyl-ACP (n-C16:0ACP) <-> acyl carrier protein + Palmitoyl-CoA (n-C16:0CoA) in the cytosol. hexadecanoyl-ACP[acyl-carrier-protein] transferase (EC 2.3.1.180), encoded by WP_000191374.1 or ECDEC8B_RS18845. MetaNetX MNXR78083.
- CoA + Octadecanoyl-ACP (n-C18:0ACP) <-> acyl carrier protein + Stearoyl-CoA (n-C18:0CoA) in the cytosol. stearyl-ACP[acyl-carrier-protein] transferase (EC 2.3.1.180), encoded by WP_000191374.1 or ECDEC8B_RS18845. MetaNetX MNXR53368.
- CoA + Myristoyl-ACP (n-C14:0ACP) <-> acyl carrier protein + Tetradecanoyl-CoA (n-C14:0CoA) in the cytosol. tetradecanoyl-ACP[acyl-carrier-protein] transferase (EC 2.3.1.180), encoded by WP_000191374.1 or ECDEC8B_RS18845. MetaNetX MNXR53366.
- 1-tetradecanoyl-sn-glycerol 3-phosphate + Tetradecanoyl-CoA (n-C14:0CoA) -> CoA + 1,2-ditetradecanoyl-sn-glycerol 3-phosphate in the cytosol. myristoyl-1-acylglycerol-3-phosphate O-acyltransferase (EC 2.3.1.51), encoded by WP_000965712.1 or ECDEC8B_RS06990. MetaNetX MNXR94333.
- CTP + H+ + 1,2-ditetradecanoyl-sn-glycerol 3-phosphate -> CDP-1,2-ditetradecanoylglycerol + Diphosphate in the cytosol. CDP-diacylglycerol synthetase (n-C14:0) (EC 2.7.7.41), encoded by WP_000922446.1 or ECDEC8B_RS17185 or ECDEC8B_RS23905. MetaNetX MNXR82152.
- CDP-1,2-ditetradecanoylglycerol + H2O -> CMP + 2 H+ + 1,2-ditetradecanoyl-sn-glycerol 3-phosphate in the cytosol. CDP-Diacylglycerol pyrophostatase (n-C14:0) (EC 3.6.1.26), encoded by ECDEC8B_RS03135. MetaNetX MNXR81884.
- CDP-1,2-ditetradecanoylglycerol + Glycerol 3-phosphate -> CMP + H+ + Phosphatidylglycerophosphate (ditetradecanoyl, n-C14:0) in the cytosol. Phosphatidylglycerol synthase (n-C14:0) (EC 2.7.8.5), encoded by ECDEC8B_RS17190 or ECDEC8B_RS13420 or WP_001160187.1. MetaNetX MNXR69693.
- H2O + Phosphatidylglycerophosphate (ditetradecanoyl, n-C14:0) -> Phosphatidylglycerol (ditetradecanoyl, n-C14:0) + phosphate in the cytosol. phosphatidylglycerol phosphate phosphatase (n-C14:0) (EC 3.1.3.27), encoded by (WP_000154055.1 or ECDEC8B_RS22805) or (ECDEC8B_RS17645 or WP_001256539.1). MetaNetX MNXR94243.
- 2 Phosphatidylglycerol (ditetradecanoyl, n-C14:0) <-> cardiolipin (tetratetradecanoyl, n-C14:0) + Glycerol in the cytosol. myristoyl-cardiolipin synthase (EC 2.7.8.-), encoded by ECDEC8B_RS17930 or ECDEC8B_RS20835. MetaNetX MNXR94338.
- 2 Phosphatidylglycerol (dihexadecanoyl, n-C16:0) <-> cardiolipin (tetrahexadecanoyl, n-C16:0) + Glycerol in the cytosol. palmitoyl-cardiolipin synthase (EC 2.7.8.-), encoded by ECDEC8B_RS20835 or ECDEC8B_RS17930. MetaNetX MNXR80553.
- 2 Phosphatidylglycerol (dioctadecanoyl, n-C18:0) <-> cardiolipin (tetraoctadecanoyl, n-C18:0) + Glycerol in the cytosol. stearoyl-cardiolipin synthase (EC 2.7.8.-), encoded by ECDEC8B_RS17930 or ECDEC8B_RS20835. MetaNetX MNXR80555.
- 2 Phosphatidylglycerol (12-methyl-tetradecanoyl, anteiso-C15) <-> cardiolipin (12-methyl-tetradecanoyl, anteiso-C15) + Glycerol in the cytosol. anteisopentadecanoyl-cardiolipin synthase (EC 2.7.8.-), encoded by ECDEC8B_RS17930 or ECDEC8B_RS20835. MetaNetX MNXR80560.
- 2 Phosphatidylglycerol (14-methyl-hexadecanoyl, anteiso-C17) <-> cardiolipin (14-methyl-hexadecanoyl, anteiso-C17) + Glycerol in the cytosol. anteisoheptadecanoyl-cardiolipin synthase (EC 2.7.8.-), encoded by ECDEC8B_RS17930 or ECDEC8B_RS20835. MetaNetX MNXR80557.
- 2 Phosphatidylglycerol (12-methyltridecanoyl, iso-C14) <-> cardiolipin (12-methyl-tridecanoyl, iso-C14) + Glycerol in the cytosol. isotetradecanoyl-cardiolipin synthase (EC 2.7.8.-), encoded by ECDEC8B_RS20835 or ECDEC8B_RS17930. MetaNetX MNXR80558.
- 2 Phosphatidylglycerol (13-methyltetradecanoyl, iso-C15) <-> cardiolipin (13-methyl-tetradecanoyl, iso-C15) + Glycerol in the cytosol. isopentadecanoyl-cardiolipin synthase (EC 2.7.8.-), encoded by ECDEC8B_RS20835 or ECDEC8B_RS17930. MetaNetX MNXR80559.
- 2 Phosphatidylglycerol (14-methylpentadecanoyl, iso-C16) <-> cardiolipin (14-methyl-pentadecanoyl, iso-C16) + Glycerol in the cytosol. isohexadecanoyl-cardiolipin synthase (EC 2.7.8.-), encoded by ECDEC8B_RS20835 or ECDEC8B_RS17930. MetaNetX MNXR80561.
- 2 Phosphatidylglycerol (15-methyl-hexadecanoyl, iso-C17) <-> cardiolipin (15-methyl-hexadecanoyl, iso-C17) + Glycerol in the cytosol. isoheptadecanoyl-cardiolipin synthase (EC 2.7.8.-), encoded by ECDEC8B_RS20835 or ECDEC8B_RS17930. MetaNetX MNXR80556.
- Glycerol + NAD+ -> glycerone + H+ + NADH in the cytosol. Glycerol dehydrogenase (EC 1.1.1.6), encoded by (ECDEC8B_RS21920 or WP_000374015.1 or ECDEC8B_RS03040) or (WP_000374015.1 or ECDEC8B_RS03040 or ECDEC8B_RS21920). MetaNetX MNXR69172.
- ATP + Glycerol -> ADP + Glycerol 3-phosphate + H+ in the cytosol. Glycerol Kinase (EC 2.7.1.30), encoded by WP_000136788.1 or ECDEC8B_RS03095. Rhea 21647; KEGG R00847; MetaNetX MNXR100348.
- Dodecanoyl-ACP (n-C12:0ACP) + Glycerol 3-phosphate -> 1-acyl-sn-glycerol 3-phosphate(2-) + acyl carrier protein in the cytosol. glycerol-3-phosphate acyltransferase (C12:0) (EC 2.3.1.15), encoded by (ECDEC8B_RS02450 or WP_001272796.1) or (ECDEC8B_RS06830 and ECDEC8B_RS18855). MetaNetX MNXR55513.
- 1-acyl-sn-glycerol 3-phosphate(2-) + Dodecanoyl-ACP (n-C12:0ACP) -> acyl carrier protein + 1,2-didodecanoyl-sn-glycerol 3-phosphate in the cytosol. 1-tetradecanoyl-sn-glycerol 3-phosphate O-acyltransferase (n-C12:0) (EC 2.3.1.51), encoded by WP_000965712.1 or ECDEC8B_RS06990. MetaNetX MNXR68311.
- CTP + H+ + 1,2-didodecanoyl-sn-glycerol 3-phosphate -> CDP-1,2-didodecanoylglycerol + Diphosphate in the cytosol. CDP-diacylglycerol synthetase (n-C12:0) (EC 2.7.7.41), encoded by ECDEC8B_RS23905 or WP_000922446.1 or ECDEC8B_RS17185. MetaNetX MNXR68647.
- CDP-1,2-didodecanoylglycerol + H2O -> CMP + 2 H+ + 1,2-didodecanoyl-sn-glycerol 3-phosphate in the cytosol. CDP-Diacylglycerol pyrophostatase (n-C12:0) (EC 3.6.1.26), encoded by ECDEC8B_RS03135. MetaNetX MNXR68488.
- CDP-1,2-didodecanoylglycerol + Glycerol 3-phosphate -> CMP + H+ + Phosphatidylglycerophosphate (didodecanoyl, n-C12:0) in the cytosol. Phosphatidylglycerol synthase (n-C12:0) (EC 2.7.8.5), encoded by ECDEC8B_RS17190 or ECDEC8B_RS13420 or WP_001160187.1. MetaNetX MNXR69692.
- H2O + Phosphatidylglycerophosphate (didodecanoyl, n-C12:0) -> Phosphatidylglycerol (didodecanoyl, n-C12:0) + phosphate in the cytosol. phosphatidylglycerol phosphate phosphatase (n-C14:0) (EC 3.1.3.27), encoded by (WP_000154055.1 or ECDEC8B_RS22805) or (WP_001256539.1 or ECDEC8B_RS17645). MetaNetX MNXR69680.
- CDP-1,2-didodecanoylglycerol + L-serine -> CMP + H+ + phosphatidylserine (didodecanoyl, n-C12:0) in the cytosol. Phosphatidylserine syntase (n-C12:0) (EC 2.7.8.8), encoded by ECDEC8B_RS09415. MetaNetX MNXR69812.
- H+ + phosphatidylserine (didodecanoyl, n-C12:0) -> CO2 + phosphatidylethanolamine (didodecanoyl, n-C12:0) in the cytosol. Phosphatidylserine decarboxylase (n-C12:0) (EC 4.1.1.65), encoded by ECDEC8B_RS01680. MetaNetX MNXR84034.
- 1-acyl-sn-glycerol 3-phosphate(2-) + H2O -> laurate + Glycerol 3-phosphate + H+ in the cytosol. Lysophospholipase L1 (2-acylglycerophosphotidate, n-C12:0) (EC 3.1.1.5), encoded by WP_000487658.1 or ECDEC8B_RS00175. MetaNetX MNXR3269.
- Glycerol 3-phosphate + Myristoyl-ACP (n-C14:0ACP) -> 1-tetradecanoyl-sn-glycerol 3-phosphate + acyl carrier protein in the cytosol. glycerol-3-phosphate acyltransferase (C14:0) (EC 2.3.1.15), encoded by (WP_001272796.1 or ECDEC8B_RS02450) or (ECDEC8B_RS18855 and ECDEC8B_RS06830). MetaNetX MNXR69065.
- 1-tetradecanoyl-sn-glycerol 3-phosphate + Myristoyl-ACP (n-C14:0ACP) -> acyl carrier protein + 1,2-ditetradecanoyl-sn-glycerol 3-phosphate in the cytosol. 1-tetradecanoyl-sn-glycerol 3-phosphate O-acyltransferase (n-C14:0) (EC 2.3.1.51), encoded by ECDEC8B_RS06990 or WP_000965712.1. MetaNetX MNXR81582.
- 1-tetradecanoyl-sn-glycerol 3-phosphate + H2O -> Glycerol 3-phosphate + H+ + tetradecanoate (n-C14:0) in the cytosol. Lysophospholipase L1 (2-acylglycerophosphotidate, n-C14:0) (EC 3.1.1.5), encoded by ECDEC8B_RS00175 or WP_000487658.1. MetaNetX MNXR3270.
- Glycerol 3-phosphate + cis-tetradec-7-enoyl-[acyl-carrier protein] (n-C14:1) -> 1-tetradec-7-enoyl-sn-glycerol 3-phosphate + acyl carrier protein in the cytosol. glycerol-3-phosphate acyltransferase (C14:1) (EC 2.3.1.15), encoded by (WP_001272796.1 or ECDEC8B_RS02450) or (ECDEC8B_RS18855 and ECDEC8B_RS06830). MetaNetX MNXR69066.
- 1-tetradec-7-enoyl-sn-glycerol 3-phosphate + cis-tetradec-7-enoyl-[acyl-carrier protein] (n-C14:1) -> acyl carrier protein + 1,2-ditetradec-7-enoyl-sn-glycerol 3-phosphate in the cytosol. 1-tetradec-7-enoyl-sn-glycerol 3-phosphate O-acyltransferase (n-C14:1) (EC 2.3.1.51), encoded by WP_000965712.1 or ECDEC8B_RS06990. MetaNetX MNXR68313.
- CTP + H+ + 1,2-ditetradec-7-enoyl-sn-glycerol 3-phosphate -> CDP-1,2-ditetradec-7-enoylglycerol + Diphosphate in the cytosol. CDP-diacylglycerol synthetase (n-C14:1) (EC 2.7.7.41), encoded by ECDEC8B_RS23905 or WP_000922446.1 or ECDEC8B_RS17185. MetaNetX MNXR68649.
- CDP-1,2-ditetradec-7-enoylglycerol + H2O -> CMP + 2 H+ + 1,2-ditetradec-7-enoyl-sn-glycerol 3-phosphate in the cytosol. CDP-Diacylglycerol pyrophostatase (n-C14:1) (EC 3.6.1.26), encoded by ECDEC8B_RS03135. MetaNetX MNXR68490.
- CDP-1,2-ditetradec-7-enoylglycerol + Glycerol 3-phosphate -> CMP + H+ + Phosphatidylglycerophosphate (ditetradec-7-enoyl, n-C14:1) in the cytosol. Phosphatidylglycerol synthase (n-C14:1) (EC 2.7.8.5), encoded by WP_001160187.1 or ECDEC8B_RS13420 or ECDEC8B_RS17190. MetaNetX MNXR69694.
- H2O + Phosphatidylglycerophosphate (ditetradec-7-enoyl, n-C14:1) -> Phosphatidylglycerol (ditetradec-7-enoyl, n-C14:1) + phosphate in the cytosol. phosphatidylglycerol phosphate phosphatase (n-C14:1) (EC 3.1.3.27), encoded by (ECDEC8B_RS22805 or WP_000154055.1) or (WP_001256539.1 or ECDEC8B_RS17645). MetaNetX MNXR94244.
- CDP-1,2-ditetradec-7-enoylglycerol + L-serine -> CMP + H+ + phosphatidylserine (ditetradec-7-enoyl, n-C14:1) in the cytosol. Phosphatidylserine syntase (n-C14:1) (EC 2.7.8.8), encoded by ECDEC8B_RS09415. MetaNetX MNXR69814.
- H+ + phosphatidylserine (ditetradec-7-enoyl, n-C14:1) -> CO2 + phosphatidylethanolamine (ditetradec-7-enoyl, n-C14:1) in the cytosol. Phosphatidylserine decarboxylase (n-C14:1) (EC 4.1.1.65), encoded by ECDEC8B_RS01680. MetaNetX MNXR94266.
- 1-tetradec-7-enoyl-sn-glycerol 3-phosphate + H2O -> Glycerol 3-phosphate + H+ + tetradecenoate (n-C14:1) in the cytosol. Lysophospholipase L1 (2-acylglycerophosphotidate, n-C14:1) (EC 3.1.1.5), encoded by ECDEC8B_RS00175 or WP_000487658.1. MetaNetX MNXR69333.
- Glycerol 3-phosphate + Palmitoyl-ACP (n-C16:0ACP) -> 1-hexadecanoyl-sn-glycerol 3-phosphate + acyl carrier protein in the cytosol. glycerol-3-phosphate acyltransferase (C16:0) (EC 2.3.1.15), encoded by (WP_001272796.1 or ECDEC8B_RS02450) or (ECDEC8B_RS18855 and ECDEC8B_RS06830). MetaNetX MNXR69067.
- 1-hexadecanoyl-sn-glycerol 3-phosphate + Palmitoyl-CoA (n-C16:0CoA) -> CoA + 1,2-dihexadecanoyl-sn-glycerol 3-phosphate in the cytosol. palmitoyl-1-acylglycerol-3-phosphate O-acyltransferase (EC 2.3.1.51), encoded by ECDEC8B_RS06990 or WP_000965712.1. MetaNetX MNXR94332.
- CTP + H+ + 1,2-dihexadecanoyl-sn-glycerol 3-phosphate -> CDP-1,2-dihexadecanoylglycerol + Diphosphate in the cytosol. CDP-diacylglycerol synthetase (n-C16:0) (EC 2.7.7.41), encoded by WP_000922446.1 or ECDEC8B_RS17185 or ECDEC8B_RS23905. MetaNetX MNXR82153.
- CDP-1,2-dihexadecanoylglycerol + H2O -> CMP + 2 H+ + 1,2-dihexadecanoyl-sn-glycerol 3-phosphate in the cytosol. CDP-Diacylglycerol pyrophostatase (n-C16:0) (EC 3.6.1.26), encoded by ECDEC8B_RS03135. MetaNetX MNXR81885.
- CDP-1,2-dihexadecanoylglycerol + Glycerol 3-phosphate -> CMP + H+ + Phosphatidylglycerophosphate (dihexadecanoyl, n-C16:0) in the cytosol. Phosphatidylglycerol synthase (n-C16:0) (EC 2.7.8.5), encoded by WP_001160187.1 or ECDEC8B_RS13420 or ECDEC8B_RS17190. MetaNetX MNXR69695.
- H2O + Phosphatidylglycerophosphate (dihexadecanoyl, n-C16:0) -> Phosphatidylglycerol (dihexadecanoyl, n-C16:0) + phosphate in the cytosol. phosphatidylglycerol phosphate phosphatase (n-C16:0) (EC 3.1.3.27), encoded by (WP_000154055.1 or ECDEC8B_RS22805) or (WP_001256539.1 or ECDEC8B_RS17645). MetaNetX MNXR69683.
- CDP-1,2-dihexadecanoylglycerol + L-serine -> CMP + H+ + phosphatidylserine (dihexadecanoyl, n-C16:0) in the cytosol. Phosphatidylserine syntase (n-C16:0) (EC 2.7.8.8), encoded by ECDEC8B_RS09415. MetaNetX MNXR69815.
- H+ + phosphatidylserine (dihexadecanoyl, n-C16:0) -> CO2 + phosphatidylethanolamine (dihexadecanoyl, n-C16:0) in the cytosol. Phosphatidylserine decarboxylase (n-C16:0) (EC 4.1.1.65), encoded by ECDEC8B_RS01680. MetaNetX MNXR69804.
- 1-hexadecanoyl-sn-glycerol 3-phosphate + Palmitoyl-ACP (n-C16:0ACP) -> acyl carrier protein + 1,2-dihexadecanoyl-sn-glycerol 3-phosphate in the cytosol. 1-hexadecanoyl-sn-glycerol 3-phosphate O-acyltransferase (n-C16:0) (EC 2.3.1.51), encoded by ECDEC8B_RS06990 or WP_000965712.1. MetaNetX MNXR81583.
- 1-hexadecanoyl-sn-glycerol 3-phosphate + H2O -> Glycerol 3-phosphate + H+ + Hexadecanoate (n-C16:0) in the cytosol. Lysophospholipase L1 (2-acylglycerophosphotidate, n-C16:0) (EC 3.1.1.5), encoded by WP_000487658.1 or ECDEC8B_RS00175. MetaNetX MNXR69334.
- Glycerol 3-phosphate + cis-hexadec-9-enoyl-[acyl-carrier protein] (n-C16:1) -> 1-hexadec-9-enoyl-sn-glycerol 3-phosphate + acyl carrier protein in the cytosol. glycerol-3-phosphate acyltransferase (C16:1) (EC 2.3.1.15), encoded by (ECDEC8B_RS02450 or WP_001272796.1) or (ECDEC8B_RS18855 and ECDEC8B_RS06830). MetaNetX MNXR82925.
- 1-hexadec-9-enoyl-sn-glycerol 3-phosphate + cis-hexadec-9-enoyl-[acyl-carrier protein] (n-C16:1) -> acyl carrier protein + 1,2-dihexadec-9-enoyl-sn-glycerol 3-phosphate in the cytosol. 1-hexadec-7-enoyl-sn-glycerol 3-phosphate O-acyltransferase (n-C16:1) (EC 2.3.1.51), encoded by ECDEC8B_RS06990 or WP_000965712.1. MetaNetX MNXR81585.
- CTP + H+ + 1,2-dihexadec-9-enoyl-sn-glycerol 3-phosphate -> CDP-1,2-dihexadec-9-enoylglycerol + Diphosphate in the cytosol. CDP-diacylglycerol synthetase (n-C16:1) (EC 2.7.7.41), encoded by ECDEC8B_RS23905 or WP_000922446.1 or ECDEC8B_RS17185. MetaNetX MNXR68652.
- CDP-1,2-dihexadec-9-enoylglycerol + H2O -> CMP + 2 H+ + 1,2-dihexadec-9-enoyl-sn-glycerol 3-phosphate in the cytosol. CDP-Diacylglycerol pyrophostatase (n-C16:1) (EC 3.6.1.26), encoded by ECDEC8B_RS03135. MetaNetX MNXR68493.
- CDP-1,2-dihexadec-9-enoylglycerol + Glycerol 3-phosphate -> CMP + H+ + Phosphatidylglycerophosphate (dihexadec-9-enoyl, n-C16:1) in the cytosol. Phosphatidylglycerol synthase (n-C16:1) (EC 2.7.8.5), encoded by ECDEC8B_RS17190 or WP_001160187.1 or ECDEC8B_RS13420. MetaNetX MNXR69697.
- H2O + Phosphatidylglycerophosphate (dihexadec-9-enoyl, n-C16:1) -> Phosphatidylglycerol (dihexadec-9-enoyl, n-C16:1) + phosphate in the cytosol. phosphatidylglycerol phosphate phosphatase (n-C16:1) (EC 3.1.3.27), encoded by (ECDEC8B_RS22805 or WP_000154055.1) or (WP_001256539.1 or ECDEC8B_RS17645). MetaNetX MNXR69685.
- CDP-1,2-dihexadec-9-enoylglycerol + L-serine -> CMP + H+ + phosphatidylserine (dihexadec-9-enoyl, n-C16:1) in the cytosol. Phosphatidylserine syntase (n-C16:1) (EC 2.7.8.8), encoded by ECDEC8B_RS09415. MetaNetX MNXR69816.
- H+ + phosphatidylserine (dihexadec-9-enoyl, n-C16:1) -> CO2 + phosphatidylethanolamine (dihexadec-9enoyl, n-C16:1) in the cytosol. Phosphatidylserine decarboxylase (n-C16:1) (EC 4.1.1.65), encoded by ECDEC8B_RS01680. MetaNetX MNXR84036.
- 1-hexadec-9-enoyl-sn-glycerol 3-phosphate + H2O -> Glycerol 3-phosphate + H+ + Hexadecenoate (n-C16:1) in the cytosol. Lysophospholipase L1 (2-acylglycerophosphotidate, n-C16:1) (EC 3.1.1.5), encoded by ECDEC8B_RS00175 or WP_000487658.1. MetaNetX MNXR80380.
- Glycerol 3-phosphate + Octadecanoyl-ACP (n-C18:0ACP) -> 1-octadecanoyl-sn-glycerol 3-phosphate + acyl carrier protein in the cytosol. glycerol-3-phosphate acyltransferase (C18:0) (EC 2.3.1.15), encoded by (WP_001272796.1 or ECDEC8B_RS02450) or (ECDEC8B_RS18855 and ECDEC8B_RS06830). MetaNetX MNXR82926.
- 1-octadecanoyl-sn-glycerol 3-phosphate + Stearoyl-CoA (n-C18:0CoA) -> CoA + 1,2-dioctadecanoyl-sn-glycerol 3-phosphate in the cytosol. stearoyl-1-acylglycerol-3-phosphate O-acyltransferase (EC 2.3.1.51), encoded by WP_000965712.1 or ECDEC8B_RS06990. MetaNetX MNXR94334.
- CTP + H+ + 1,2-dioctadecanoyl-sn-glycerol 3-phosphate -> CDP-1,2-dioctadecanoylglycerol + Diphosphate in the cytosol. CDP-diacylglycerol synthetase (n-C18:0) (EC 2.7.7.41), encoded by ECDEC8B_RS23905 or ECDEC8B_RS17185 or WP_000922446.1. MetaNetX MNXR82154.
- CDP-1,2-dioctadecanoylglycerol + H2O -> CMP + 2 H+ + 1,2-dioctadecanoyl-sn-glycerol 3-phosphate in the cytosol. CDP-Diacylglycerol pyrophostatase (n-C18:0) (EC 3.6.1.26), encoded by ECDEC8B_RS03135. MetaNetX MNXR81886.
- CDP-1,2-dioctadecanoylglycerol + Glycerol 3-phosphate -> CMP + H+ + Phosphatidylglycerophosphate (dioctadecanoyl, n-C18:0) in the cytosol. Phosphatidylglycerol synthase (n-C18:0) (EC 2.7.8.5), encoded by ECDEC8B_RS13420 or WP_001160187.1 or ECDEC8B_RS17190. MetaNetX MNXR69698.
- H2O + Phosphatidylglycerophosphate (dioctadecanoyl, n-C18:0) -> Phosphatidylglycerol (dioctadecanoyl, n-C18:0) + phosphate in the cytosol. phosphatidylglycerol phosphate phosphatase (n-C18:0) (EC 3.1.3.27), encoded by (ECDEC8B_RS22805 or WP_000154055.1) or (WP_001256539.1 or ECDEC8B_RS17645). MetaNetX MNXR69686.
- CDP-1,2-dioctadecanoylglycerol + L-serine -> CMP + H+ + phosphatidylserine (dioctadecanoyl, n-C18:0) in the cytosol. Phosphatidylserine syntase (n-C18:0) (EC 2.7.8.8), encoded by ECDEC8B_RS09415. MetaNetX MNXR69817.
- H+ + phosphatidylserine (dioctadecanoyl, n-C18:0) -> CO2 + phosphatidylethanolamine (dioctadecanoyl, n-C18:0) in the cytosol. Phosphatidylserine decarboxylase (n-C18:0) (EC 4.1.1.65), encoded by ECDEC8B_RS01680. MetaNetX MNXR69806.
- 1-octadecanoyl-sn-glycerol 3-phosphate + Octadecanoyl-ACP (n-C18:0ACP) -> acyl carrier protein + 1,2-dioctadecanoyl-sn-glycerol 3-phosphate in the cytosol. 1-octadecanoyl-sn-glycerol 3-phosphate O-acyltransferase (n-C18:0) (EC 2.3.1.51), encoded by ECDEC8B_RS06990 or WP_000965712.1. MetaNetX MNXR81586.
- 1-octadecanoyl-sn-glycerol 3-phosphate + H2O -> Glycerol 3-phosphate + H+ + octadecanoate (n-C18:0) in the cytosol. Lysophospholipase L1 (2-acylglycerophosphotidate, n-C18:0) (EC 3.1.1.5), encoded by WP_000487658.1 or ECDEC8B_RS00175. MetaNetX MNXR69336.
- Glycerol 3-phosphate + cis-octadec-11-enoyl-[acyl-carrier protein] (n-C18:1) -> 1-octadec-11-enoyl-sn-glycerol 3-phosphate + acyl carrier protein in the cytosol. glycerol-3-phosphate acyltransferase (C18:1) (EC 2.3.1.15), encoded by (WP_001272796.1 or ECDEC8B_RS02450) or (ECDEC8B_RS18855 and ECDEC8B_RS06830). MetaNetX MNXR82928.
- 1-octadec-11-enoyl-sn-glycerol 3-phosphate + cis-octadec-11-enoyl-[acyl-carrier protein] (n-C18:1) -> acyl carrier protein + 1,2-dioctadec-11-enoyl-sn-glycerol 3-phosphate in the cytosol. 1-octadec-7-enoyl-sn-glycerol 3-phosphate O-acyltransferase (n-C18:1) (EC 2.3.1.51), encoded by WP_000965712.1 or ECDEC8B_RS06990. MetaNetX MNXR81588.
- CTP + H+ + 1,2-dioctadec-11-enoyl-sn-glycerol 3-phosphate -> CDP-1,2-dioctadec-11-enoylglycerol + Diphosphate in the cytosol. CDP-diacylglycerol synthetase (n-C18:1) (EC 2.7.7.41), encoded by ECDEC8B_RS17185 or WP_000922446.1 or ECDEC8B_RS23905. MetaNetX MNXR68654.
- CDP-1,2-dioctadec-11-enoylglycerol + H2O -> CMP + 2 H+ + 1,2-dioctadec-11-enoyl-sn-glycerol 3-phosphate in the cytosol. CDP-Diacylglycerol pyrophostatase (n-C18:1) (EC 3.6.1.26), encoded by ECDEC8B_RS03135. MetaNetX MNXR68495.
- CDP-1,2-dioctadec-11-enoylglycerol + Glycerol 3-phosphate -> CMP + H+ + Phosphatidylglycerophosphate (dioctadec-11-enoyl, n-C18:1) in the cytosol. Phosphatidylglycerol synthase (n-C18:1) (EC 2.7.8.5), encoded by ECDEC8B_RS17190 or ECDEC8B_RS13420 or WP_001160187.1. MetaNetX MNXR69699.
- H2O + Phosphatidylglycerophosphate (dioctadec-11-enoyl, n-C18:1) -> Phosphatidylglycerol (dioctadec-11-enoyl, n-C18:1) + phosphate in the cytosol. phosphatidylglycerol phosphate phosphatase (n-C18:1) (EC 3.1.3.27), encoded by (ECDEC8B_RS22805 or WP_000154055.1) or (WP_001256539.1 or ECDEC8B_RS17645). MetaNetX MNXR69687.
- CDP-1,2-dioctadec-11-enoylglycerol + L-serine -> CMP + H+ + phosphatidylserine (dioctadec-11-enoyl, n-C18:1) in the cytosol. Phosphatidylserine syntase (n-C18:1) (EC 2.7.8.8), encoded by ECDEC8B_RS09415. MetaNetX MNXR69818.
- H+ + phosphatidylserine (dioctadec-11-enoyl, n-C18:1) -> CO2 + phosphatidylethanolamine (dioctadec-11-enoyl, n-C18:1) in the cytosol. Phosphatidylserine decarboxylase (n-C18:1) (EC 4.1.1.65), encoded by ECDEC8B_RS01680. MetaNetX MNXR69807.
- 1-octadec-11-enoyl-sn-glycerol 3-phosphate + H2O -> Glycerol 3-phosphate + H+ + octadecenoate (n-C18:1) in the cytosol. Lysophospholipase L1 (2-acylglycerophosphotidate, n-C18:1) (EC 3.1.1.5), encoded by ECDEC8B_RS00175 or WP_000487658.1. MetaNetX MNXR69337.
- fa4coa,Anteiso-C15:0 CoA Anteisopentadecanoyl-CoA + Glycerol 3-phosphate + H+ -> 1-anteisopentadecanoyl-sn-glycerol 3-phosphate (12-methyl-tetradecanoyl, anteiso-C15) + CoA in the cytosol. anteisopentadecanoyl-glycerol-3-phosphate O-acyltransferase (EC 2.3.1.15), encoded by (WP_001272796.1 or ECDEC8B_RS02450) or (ECDEC8B_RS06830 and ECDEC8B_RS18855). MetaNetX MNXR28666.
- 1-anteisopentadecanoyl-sn-glycerol 3-phosphate (12-methyl-tetradecanoyl, anteiso-C15) + fa4coa,Anteiso-C15:0 CoA Anteisopentadecanoyl-CoA -> CoA + H+ + 1,2-dianteisopentadecanoyl-sn-glycerol 3-phosphate (12-methyl-tetradecanoyl, anteiso-C15) in the cytosol. anteisopentadecanoyl-1-acylglycerol-3-phosphate O-acyltransferase (EC 2.3.1.51), encoded by WP_000965712.1 or ECDEC8B_RS06990. MetaNetX MNXR28675.
- CTP + H+ + 1,2-dianteisopentadecanoyl-sn-glycerol 3-phosphate (12-methyl-tetradecanoyl, anteiso-C15) -> CDP-1,2-dianteisopentadecanoylglycerol (12-methyl-tetradecanoyl, anteiso-C15) + Diphosphate in the cytosol. anteisopentadecanoyl-phosphatidate cytidylyltransferase (EC 2.7.7.41), encoded by WP_000922446.1 or ECDEC8B_RS17185 or ECDEC8B_RS23905. MetaNetX MNXR80505.
- CDP-1,2-dianteisopentadecanoylglycerol (12-methyl-tetradecanoyl, anteiso-C15) + Glycerol 3-phosphate -> CMP + H+ + Phosphatidylglycerophosphate (12-methyl-tetradecanoyl, anteiso-C15) in the cytosol. anteisopentadecanoyl-CDPdiacylglycerolsn-glycerol-3-phosphate 3-phosphatidyltransferase (EC 2.7.8.5), encoded by ECDEC8B_RS17190 or ECDEC8B_RS13420 or WP_001160187.1. MetaNetX MNXR28720.
- H2O + Phosphatidylglycerophosphate (12-methyl-tetradecanoyl, anteiso-C15) -> Phosphatidylglycerol (12-methyl-tetradecanoyl, anteiso-C15) + phosphate in the cytosol. anteisopentadecanoyl-Phosphatidylglycerophosphate phosphohydrolase (EC 3.1.3.27), encoded by (WP_000154055.1 or ECDEC8B_RS22805) or (WP_001256539.1 or ECDEC8B_RS17645). MetaNetX MNXR28726.
- CDP-1,2-dianteisopentadecanoylglycerol (12-methyl-tetradecanoyl, anteiso-C15) + L-serine -> CMP + H+ + Phosphatidylserine (12-methyl-tetradecanoyl, anteiso-C15) in the cytosol. anteisopentadecanoyl-CDPdiacylglycerol-serine O-phosphatidyltransferase (EC 2.7.8.8), encoded by ECDEC8B_RS09415. MetaNetX MNXR28687.
- H+ + Phosphatidylserine (12-methyl-tetradecanoyl, anteiso-C15) -> CO2 + Phosphatidylethanolamine (12-methyl-tetradecanoyl, anteiso-C15) in the cytosol. anteisopentadecanoyl-phosphatidylserine decarboxylase (EC 4.1.1.65), encoded by ECDEC8B_RS01680. MetaNetX MNXR28693.
- fa12coa,Anteiso-C17:0 CoA Anteisoheptadecanoyl-CoA + Glycerol 3-phosphate -> 1-anteisoheptadecanoyl-sn-glycerol 3-phosphate (14-methyl-hexadecanoyl, anteiso-C17) + CoA in the cytosol. anteisoheptadecanoyl-glycerol-3-phosphate O-acyltransferase (EC 2.3.1.15), encoded by (ECDEC8B_RS02450 or WP_001272796.1) or (ECDEC8B_RS18855 and ECDEC8B_RS06830). MetaNetX MNXR28663.
- 1-anteisoheptadecanoyl-sn-glycerol 3-phosphate (14-methyl-hexadecanoyl, anteiso-C17) + fa12coa,Anteiso-C17:0 CoA Anteisoheptadecanoyl-CoA -> CoA + 1,2-dianteisoheptadecanoyl-sn-glycerol 3-phosphate (14-methyl-hexadecanoyl, anteiso-C17) in the cytosol. anteisoheptadecanoyl-1-acylglycerol-3-phosphate O-acyltransferase (EC 2.3.1.51), encoded by WP_000965712.1 or ECDEC8B_RS06990. MetaNetX MNXR28671.
- CTP + H+ + 1,2-dianteisoheptadecanoyl-sn-glycerol 3-phosphate (14-methyl-hexadecanoyl, anteiso-C17) -> CDP-1,2-dianteisoheptadecanoylglycerol (14-methyl-hexadecanoyl, anteiso-C17) + Diphosphate in the cytosol. anteisoheptadecanoyl-phosphatidate cytidylyltransferase (EC 2.7.7.41), encoded by ECDEC8B_RS17185 or WP_000922446.1 or ECDEC8B_RS23905. MetaNetX MNXR80502.
- CDP-1,2-dianteisoheptadecanoylglycerol (14-methyl-hexadecanoyl, anteiso-C17) + Glycerol 3-phosphate -> CMP + H+ + Phosphatidylglycerophosphate (14-methyl-hexadecanoyl, anteiso-C17) in the cytosol. anteisoheptadecanoyl-CDPdiacylglycerolsn-glycerol-3-phosphate 3-phosphatidyltransferase (EC 2.7.8.5), encoded by ECDEC8B_RS13420 or WP_001160187.1 or ECDEC8B_RS17190. MetaNetX MNXR28717.
- H2O + Phosphatidylglycerophosphate (14-methyl-hexadecanoyl, anteiso-C17) -> Phosphatidylglycerol (14-methyl-hexadecanoyl, anteiso-C17) + phosphate in the cytosol. anteisoheptadecanoyl-Phosphatidylglycerophosphate phosphohydrolase (EC 3.1.3.27), encoded by (ECDEC8B_RS22805 or WP_000154055.1) or (ECDEC8B_RS17645 or WP_001256539.1). MetaNetX MNXR28723.
- CDP-1,2-dianteisoheptadecanoylglycerol (14-methyl-hexadecanoyl, anteiso-C17) + L-serine -> CMP + H+ + Phosphatidylserine (14-methyl-hexadecanoyl, anteiso-C17) in the cytosol. anteisoheptadecanoyl-CDPdiacylglycerol-serine O-phosphatidyltransferase (EC 2.7.8.8), encoded by ECDEC8B_RS09415. MetaNetX MNXR28684.
- H+ + Phosphatidylserine (14-methyl-hexadecanoyl, anteiso-C17) -> CO2 + Phosphatidylethanolamine (14-methyl-hexadecanoyl, anteiso-C17) in the cytosol. anteisoheptadecanoyl-phosphatidylserine decarboxylase (EC 4.1.1.65), encoded by ECDEC8B_RS01680. MetaNetX MNXR28690.
- Glycerol 3-phosphate + H+ + fa1coa,Iso-C14:0 CoA Isotetradecanoyl-CoA -> 1-isotetradecanoyl-sn-glycerol 3-phosphate (12-methyl-tridecanoyl, iso-C14) + CoA in the cytosol. isotetradecanoyl-glycerol-3-phosphate O-acyltransferase (EC 2.3.1.15), encoded by (WP_001272796.1 or ECDEC8B_RS02450) or (ECDEC8B_RS06830 and ECDEC8B_RS18855). MetaNetX MNXR28664.